One subsystem of AGORA2 Fusobacterium nucleatum subsp animalis 7 1, a genome-scale metabolic model of Fusobacterium nucleatum subsp animalis 7 1, version 2.01: 23 reactions and 23 genes.

- Acetate + ATP + CoA → Acetyl-CoA + AMP + Diphosphate in the cytosol. Acetyl Coenzyme A Synthetase (EC 6.2.1.1), encoded by 457405.3.peg.384.
- Ethanol + NAD+ ⇌ Acetaldehyde + H+ + NADH in the cytosol. alcohol dehydrogenase (ethanol) (EC 1.1.1.1, 1.1.1.71), encoded by 457405.3.peg.2161.
- D-Glycerate 2-phosphate ⇌ H2O + Phosphoenolpyruvate in the cytosol. Enolase (EC 4.2.1.11), encoded by 457405.1.2114_3.peg.
- ADP + H+ + Phosphoenolpyruvate → ATP + Pyruvate in the cytosol. Pyruvate Kinase (EC 2.7.1.40), encoded by 457405.1.2115_36.peg.
- L-lactate + NAD+ ⇌ H+ + NADH + Pyruvate in the cytosol. L-Lactate Dehydrogenase (EC 1.1.1.27), encoded by 457405.3.peg.654.
- ATP + phosphate + Pyruvate → AMP + H+ + Phosphoenolpyruvate + Diphosphate in the cytosol. Pyruvate,phosphate dikinase. (EC 2.7.9.1), encoded by 457405.3.peg.142.
- ATP + D-Fructose 1-phosphate → ADP + D-Fructose 1,6-bisphosphate + H+ in the cytosol. fructose-1-phosphate kinase (EC 2.7.1.56), encoded by 457405.3.peg.1069.
- D-Fructose 1,6-bisphosphate ⇌ Dihydroxyacetone phosphate + Glyceraldehyde 3-phosphate in the cytosol. Fructose-Bisphosphate Aldolase (EC 4.1.2.13), encoded by 457405.1.376_4.peg.
- Dihydroxyacetone phosphate ⇌ Glyceraldehyde 3-phosphate in the cytosol. Triose-Phosphate Isomerase (EC 5.3.1.1), encoded by 457405.1.1709_45.peg.
- Glyceraldehyde 3-phosphate + NAD+ + phosphate ⇌ 3-Phospho-D-glyceroyl phosphate + H+ + NADH in the cytosol. Glyceraldehyde-3-Phosphate Dehydrogenase (EC 1.2.1.12, 1.2.1.59), encoded by 457405.1.1031_11.peg.
- Glyceraldehyde 3-phosphate + NADP+ + phosphate ⇌ 3-Phospho-D-glyceroyl phosphate + H+ + NADPH in the cytosol. D-Glyceraldehyde-3-phosphate:NADP+ oxidoreductase(phosphorylating) (EC 1.2.1.13, 1.2.1.59), encoded by 457405.1.1460_12.peg.
- 3-Phospho-D-glycerate + ATP ⇌ 3-Phospho-D-glyceroyl phosphate + ADP in the cytosol. Phosphoglycerate Kinase (EC 2.7.2.3), encoded by 457405.1.1032_30.peg.
- D-Fructose 1,6-bisphosphate + H2O → D-Fructose 6-phosphate + phosphate in the cytosol. Fructose-Bisphosphatase (EC 3.1.3.11), encoded by 457405.1.737_9.peg or 457405.1.944_10.peg.
- beta-D-glucose 6-phosphate ⇌ D-Fructose 6-phosphate in the cytosol. beta-D-Glucose 6-phosphate ketol-isomerase (EC 5.3.1.9), encoded by 457405.3.peg.2197.
- ATP + D-Fructose 6-phosphate → ADP + D-Fructose 1,6-bisphosphate + H+ in the cytosol. Phosphofructokinase (EC 2.7.1.11), encoded by 457405.1.1760_22.peg.
- D-Glucose 6-phosphate ⇌ D-Fructose 6-phosphate in the cytosol. Glucose-6-Phosphate Isomerase (EC 5.3.1.9), encoded by 457405.1.2345_27.peg.
- beta D-glucose ⇌ D-glucose in the cytosol. aldose 1-epimerase (glucose), reversible (EC 5.1.3.3), encoded by 457405.3.peg.1995.
- ATP + D-Glucose 1-phosphate + H+ → ADP alpha-D-glucoside(2-) + Diphosphate in the cytosol. glucose-1-phosphate adenylyltransferase (EC 2.7.7.27), encoded by 457405.3.peg.432 and 457405.3.peg.433.
- dihydrolipoamide + NAD+ → H+ + lipoamide + NADH in the cytosol. pyruvate dehydrogenase (dihydrolipoamide dehydrogenase) (EC 1.8.1.4), encoded by 457405.3.peg.771.
- ATP + D-Tagatose 6-phosphate → ADP + H+ + D-Tagatose 1,6-biphosphate in the cytosol. Phosphofructokinase (EC 2.7.1.11), encoded by 457405.3.peg.1069 or 457405.3.peg.1815.
- D-Glycerate 2-phosphate ⇌ 3-Phospho-D-glycerate in the cytosol. Phosphoglycerate Mutase (EC 5.4.2.1, 5.4.2.11, 5.4.2.12), encoded by 457405.1.652_33.peg.
- D-Glucose 1-phosphate ⇌ D-Glucose 6-phosphate in the cytosol. Phosphoglucomutase (EC 5.4.2.2, 5.4.2.5, 5.4.2.8), no gene assigned.
- D-Glucose 6-phosphate ⇌ beta-D-glucose 6-phosphate in the cytosol. alpha-D-Glucose 6-phosphate ketol-isomerase (EC 5.3.1.9), encoded by 457405.3.peg.2197.

Genes: 457405.3.peg.384, 457405.3.peg.2161, 457405.1.2114_3.peg, 457405.1.376_4.peg, 457405.1.737_9.peg, 457405.1.944_10.peg, 457405.3.peg.1069, 457405.3.peg.2197, 457405.3.peg.1995, 457405.1.1031_11.peg, 457405.1.1460_12.peg, 457405.3.peg.432, 457405.3.peg.433, 457405.3.peg.654, 457405.3.peg.771, 457405.1.1760_22.peg, 457405.3.peg.1815, 457405.1.2345_27.peg, 457405.1.1032_30.peg, 457405.1.652_33.peg, 457405.3.peg.142, 457405.1.2115_36.peg, 457405.1.1709_45.peg

Subsystem: Glycolysis/gluconeogenesis